One subsystem of RA8 (SystemsBioinformatics/pub-data), a genome-scale metabolic model of Pseudomonas putida KT2440: 9 reactions and 8 genes.

1. 1-penten-3-one reductase
   pent-1-en-3-one + NADPH + H+ => 1-pentan-3-one + NADP+  (system)
   Genes: PP_2953 or PP_2962 or PP_2988
   Evidence: PMID 21169366

2. crotonaldehyde redutase
   (Z)-but-2-enal + NADPH + H+ => butan-1-al + NADP+  (system)
   Genes: PP_2953 or PP_2962 or PP_2988
   Evidence: PMID 21169366

3. acrolein reductase
   acrolein + NADPH + H+ => 1-propanal + NADP+  (system)
   Genes: PP_2953 or PP_2962 or PP_2988
   Evidence: PMID 21169366

4. cis-3-hexenal reductase;cis-3-hexenal reducatase
   (Z)-3-hexanal + NADPH + H+ => (Z)-hex-3-en-ol + NADP+  (system)
   Genes: PP_3547
   Evidence: PMID 21169366

5. trans-4-hexen-3-one reductase
   trans-4-hexen-3-one + NADPH + H+ => hexan-3-one + NADP+  (system)
   Genes: PP_2953 or PP_2962 or PP_2988
   Evidence: PMID 21169366

6. but-1-en-3-one reductase
   but-1-en-3-one + NADPH + H+ => butan-2-one + NADP+  (system)
   Genes: PP_2953 or PP_2962 or PP_2988
   Evidence: PMID 21169366

7. methylglyoxal reductase
   methylglyoxal + NADPH + H+ => acetol + NADP+  (system)
   Genes: PP_2368 or PP_2492 or PP_3120 or PP_3547 or PP_3671

8. trans-2-hexenal reductase;trans-2-hexenal reducatase;trans-hexenal reductase
   NADPH + H+ + (E)-2-hexenal => NADP+ + (E)-2-hexenol  (system)
   Genes: PP_3547
   Evidence: PMID 21169366

9. trans-2-pentenal reductase;trans-2-pentenal reducatase;trans-pentenal reductase
   (E)-2-pentenal + NADPH + H+ => (E)-2-pentenol + NADP+  (system)
   Genes: PP_3547
   Evidence: PMID 21169366

Genes: PP_2953, PP_2962, PP_2988, PP_3547, PP_2368, PP_2492, PP_3120, PP_3671

Subsystem: detoxification of reactive carbonyls in chloroplasts